Folate biosynthesis in Clostridium botulinum B str. Eklund 17B (NRP)
Subsystem of KBase model GCF_000020165.1, a genome-scale metabolic model of Clostridium botulinum B str. Eklund 17B (NRP). It holds 5 reactions and 1 gene.
The model file names no subsystems; reactions are grouped by the subsystem or pathway that their identifiers have in BiGG, VMH, KEGG or MetaCyc, so a group may be only a fragment of its pathway.

- ATP + L-Glutamate + Tetrahydrofolate -> ADP + Phosphate + H+ + THF-L-glutamate in the cytosol. Tetrahydrofolate:L-glutamate gamma-ligase (ADP-forming) (EC 6.3.2.17), encoded by CLL_RS29635. KEGG R00942.
- 3 H2O + 7,8-Dihydroneopterin 3'-triphosphate -> 3 Phosphate + 3 H+ + Dihydroneopterin in the cytosol. 2-Amino-4-hydroxy-6-(erythro-1,2,3-trihydroxypropyl) dihydropteridine triphosphate phosphohydrolase (alkaline optimum) (EC 3.1.3.1), no gene assigned. KEGG R04620.
- Dihydroneopterin -> Glycolaldehyde + 6-hydroxymethyl dihydropterin in the cytosol. 2-amino-4-hydroxy-6-(D-erythro-1,2,3-trihydroxypropyl)-7,8-dihydropteridine glycolaldehyde-lyase (EC 4.1.2.25), no gene assigned. KEGG R03504.
- ABEE + 6-hydroxymethyl dihydropterin -> H2O + Dihydropteroate in the cytosol. 2-amino-4-hydroxy-6-hydroxymethyl-7,8-dihydropteridine:4-aminobenzoate 2-amino-4-hydroxydihydropteridine-6-methenyltransferase (EC 2.5.1.15), no gene assigned. KEGG R03066.
- ATP + L-Glutamate + Dihydropteroate -> ADP + Phosphate + H+ + Dihydrofolate in the cytosol. 7,8-dihydropteroate:L-glutamate ligase (ADP-forming) (EC 6.3.2.12, 6.3.2.17), encoded by CLL_RS29635. KEGG R02237.